One subsystem of KBase model GCF_001787335.1, a genome-scale metabolic model of Kozakia baliensis: 3 reactions and 2 genes.
The model file names no subsystems; reactions are grouped by the subsystem or pathway that their identifiers have in BiGG, VMH, KEGG or MetaCyc, so a group may be only a fragment of its pathway.

- L-Tryptophan + H+ -> CO2 + Tryptamine in the cytosol. L-Tryptophan decarboxy-lyase (EC 4.1.1.105, 4.1.1.28), encoded by A0U89_RS07720. KEGG R00685.
- H+ + Indolepyruvate -> CO2 + Indoleacetaldehyde in the cytosol. 3-(indol-3-yl)pyruvate carboxy-lyase [(2-indol-3-yl)acetaldehyde-forming] (EC 4.1.1.43, 4.1.1.74), encoded by A0U89_RS07720. KEGG R01974.
- H2O + Indole-3-acetamide -> NH3 + Indoleacetate in the cytosol. Indole-3-acetamide amidohydrolase (EC 3.5.1.4), encoded by A0U89_RS00695. KEGG R03096.

Genes: A0U89_RS07720, A0U89_RS00695

Subsystem: Tryptophan metabolism